AGORA2 Enterococcus faecalis R508: Pyrimidine catabolism
Organism: Enterococcus faecalis R508
20 reactions and 21 genes.

reaction | equation | compartment | EC | gene rule | PMID
ATP:2-deoxy-5-hydroxymethylcytidine-5-diphosphate phosphotransferase | 2-Deoxy-5-hydroxymethylcytidine-5-diphosphate + ATP ⇌ 2-Deoxy-5-hydroxymethylcytidine-5-triphosphate + ADP | cytosol | - | WP_002419116.1 | -
Cytosine Deaminase | cytosine + H2O + H+ → Ammonium + uracil | cytosol | 3.5.4.1 | HMPREF1344_RS15065 or HMPREF1344_RS15060 or HMPREF1344_RS05100 or HMPREF1344_RS05145 | -
Pyrimidine-Nucleoside Phosphorylase (Uracil) | phosphate + Uridine ⇌ alpha-D-Ribose 1-phosphate + uracil | cytosol | 2.4.2.2, 2.4.2.3 | WP_025188640.1 or HMPREF1344_RS07655 | -
pyrimidine nucleoside phosphorylase cytosine | cytosine + alpha-D-Ribose 1-phosphate ⇌ Cytidine + phosphate | cytosol | 2.4.2.2 | HMPREF1344_RS07655 or WP_025188640.1 | -
Cytidine Deaminase | Cytidine + H2O + H+ → Ammonium + Uridine | cytosol | 3.5.4.5 | (HMPREF1344_RS07645 or WP_025188639.1) or HMPREF1344_RS06540 | -
dCMP deaminase irreversible | dCMP + H2O + H+ → dUMP + Ammonium | cytosol | - | HMPREF1344_RS14505 | -
5-Nucleotidase (dUMP) | dUMP + H2O → Deoxyuridine + phosphate | cytosol | 3.1.3.5, 3.1.3.89 | WP_002415851.1 | -
dCTP aminohydrolase (dUMP-forming) | dCTP + 2 H2O → dUMP + Ammonium + Diphosphate | cytosol | - | HMPREF1344_RS07645 or WP_025188639.1 | -
NAD dependent dihydoorotic acid dehydrogenase | (S)-dihydroorotate + NAD+ → H+ + NADH + Orotate | cytosol | - | 1134801.3.2443_10.peg or 1134801.3.2444_11.peg | -
Dihydropyrimidinase (5, 6-Dihydrouracil) | 5,6-dihydrouracil + H2O → N-carbamoyl-beta-alaninate + H+ | cytosol | 3.5.2.2 | WP_002419482.1 or HMPREF1344_RS08810 | -
DUTP Diphosphatase | dUTP + H2O → dUMP + H+ + Diphosphate | cytosol | 3.6.1.-, 3.6.1.23, 3.6.1.9 | HMPREF1344_RS08045 or (WP_002356708.1 or HMPREF1344_RS14545) | -
5-Methylcytosine aminohydrolase | 5-Methylcytosine + H2O + H+ → Ammonium + Thymine | cytosol | 3.5.4.1 | HMPREF1344_RS05145 or HMPREF1344_RS05100 or HMPREF1344_RS15060 or HMPREF1344_RS15065 | -
5, 6-Dihydrothymine:NAD+ Oxidoreductase | H+ + NADH + Thymine → 5,6-dihydrothymine + NAD+ | cytosol | 1.3.1.1 | HMPREF1344_RS16570 or WP_002420202.1 | -
Dihydropyrimidinase (Dihydrothymine) | 5,6-dihydrothymine + H2O → 3-Ureidoisobutyrate + H+ | cytosol | 3.5.2.2 | HMPREF1344_RS08810 or WP_002419482.1 | -
5-Nucleotidase (UMP) | H2O + UMP → phosphate + Uridine | cytosol | 3.1.3.5 | WP_002415851.1 | -
5-Nucleotidase (dCMP) | dCMP + H2O → Deoxycytidine + phosphate | cytosol | 3.1.3.5, 3.1.3.89 | WP_002415851.1 | -
Deoxycytidine Deaminase | Deoxycytidine + H2O + H+ → Deoxyuridine + Ammonium | cytosol | 3.5.4.5 | (WP_025188639.1 or HMPREF1344_RS07645) or HMPREF1344_RS06540 | -
5-Nucleotidase (CMP) | CMP + H2O → Cytidine + phosphate | cytosol | 3.1.3.5, 3.1.3.91 | WP_002415851.1 | -
5-Nucleotidase (dTMP) | dTMP + H2O → phosphate + Thymidine | cytosol | 3.1.3.35, 3.1.3.5, 3.1.3.89 | WP_002415851.1 | -
5, 6-Dihydrouracil:NAD+ Oxidoreductase | 5,6-dihydrouracil + NAD+ → H+ + NADH + uracil | cytosol | 1.3.1.1 | WP_002420202.1 or HMPREF1344_RS16570 | -

Genes: WP_002419116.1, HMPREF1344_RS15065, HMPREF1344_RS15060, HMPREF1344_RS05100, HMPREF1344_RS05145, HMPREF1344_RS07645, WP_025188639.1, HMPREF1344_RS06540, HMPREF1344_RS14505, 1134801.3.2443_10.peg, 1134801.3.2444_11.peg, WP_002419482.1, HMPREF1344_RS08810, HMPREF1344_RS08045, WP_002356708.1, HMPREF1344_RS14545, WP_002415851.1, HMPREF1344_RS07655, WP_025188640.1, WP_002420202.1, HMPREF1344_RS16570